KBase model GCF_000590555.1: Oxidative Phosphorylation
Organism: Corynebacterium argentoratense DSM 44202
6 reactions and 9 genes.
The model file names no subsystems; reactions are grouped by the subsystem or pathway that their identifiers have in BiGG, VMH, KEGG or MetaCyc, so a group may be only a fragment of its pathway.

reaction | equation | compartment | EC | gene rule | PMID
succinate dehyrdogenase | FADH2 + Ubiquinone-8 -> FAD + H+ + Ubiquinol-8 | cytosol | - | CARG_RS00795 and CARG_RS00790 | -
quinone reductase | NADH + H+ + 2-Demethylmenaquinone 8 -> NAD + 2-Demethylmenaquinol 8 | cytosol | 1.6.5.2, 1.6.5.3 | CARG_RS04510 | -
lactate oxidation | L-Lactate + Ubiquinone-8 -> Pyruvate + Ubiquinol-8 | cytosol | 1.1.2.3 | CARG_RS00480 and CARG_RS09090 and CARG_RS09525 | -
NADH dehydrogenase (menaquinone-8 & 0 protons) | NADH + H+ + Menaquinone 8 -> NAD + Menaquinol 8 | cytosol | 1.6.5.3 | CARG_RS04510 | -
cytochrome oxidase bd (menaquinol-8: 2 protons) | 0.5 O2 [cytosol] + 2 H+ [cytosol] + Menaquinol 8 [cytosol] -> H2O [cytosol] + 2 H+ [extracellular space] + Menaquinone 8 [cytosol] | several | - | qcrB [CARG_RS06620] or qcrA [CARG_RS06625] or CARG_RS00785 | -
L-Lactate dehydrogenase (menaquinone) | L-Lactate + Menaquinone 8 -> Pyruvate + Menaquinol 8 | cytosol | 1.1.2.3 | CARG_RS09525 and CARG_RS09090 and CARG_RS00480 | -